D-arabinose degradation V in Enterobacter hormaechei
Subsystem of Enterobacter-Hormaechei (paromita98/RECONSTRUCTION-OF-GENOME-SCALE-METABOLIC-MODEL), a genome-scale metabolic model of Enterobacter hormaechei. It holds 27 reactions and 4 genes.

1. Glycerol:NAD+ oxidoreductase, EC 1.1.1.1
   NAD + Glycerol <=> H+ + NADH + D-Glyceraldehyde  (cytosol)
   Genes: NZ_CP035385_1_2650316_2652928 or NZ_CP035385_1_4016296_4017114 or NZ_CP035385_1_4024958_4026064

2. Glycerol:NADP+ oxidoreductase, EC 1.1.1.21, 1.1.1.139
   NADP + Glycerol <=> H+ + NADPH + D-Glyceraldehyde  (cytosol)
   Genes: NZ_CP035385_1_4016296_4017114

3. Xylitol:NADP+ oxidoreductase, EC 1.1.1.21, 1.1.1.139
   NADP + Xylitol <=> H+ + NADPH + Xylose  (cytosol)
   Genes: NZ_CP035385_1_4016296_4017114

4. ATP:D-ribulose 5-phosphotransferase, EC 2.7.1.16
   ATP + D-Ribulose => H+ + ADP + D-Ribulose5-phosphate  (cytosol)
   Genes: NZ_CP035385_1_695027_693372

5. L-Arabitol:NAD+ 1-oxidoreductase, EC 1.1.1.21, 1.1.1.139
   NAD + L-Lyxitol <=> H+ + NADH + L-Arabinose  (cytosol)
   Genes: NZ_CP035385_1_4016296_4017114

6. L-Arabitol:NADP+ 1-oxidoreductase, EC 1.1.1.21, 1.1.1.139
   NADP + L-Lyxitol <=> H+ + NADPH + L-Arabinose  (cytosol)
   Genes: NZ_CP035385_1_4016296_4017114

7. D-Glucitol:NADP+ 1-oxidoreductase, EC 1.1.1.21, 1.1.1.139
   NADP + Sorbitol <=> H+ + D-Glucose + NADPH  (cytosol)
   Genes: NZ_CP035385_1_4016296_4017114

8. Propane-1,2-diol:NAD+ 1-oxidoreductase, EC 1.1.1.21, 1.1.1.139
   NADP + 1,2-Propanediol <=> H+ + NADPH + Lactaldehyde  (cytosol)
   Genes: NZ_CP035385_1_4016296_4017114

9. Lactaldehyde:NAD+ 1-oxidoreductase, EC 1.1.1.21, 1.1.1.139
   NAD + Lactaldehyde <=> H+ + NADH + 2-Oxopropanal  (cytosol)
   Genes: NZ_CP035385_1_4016296_4017114

10. (R)-Lactaldehyde:NAD+ oxidoreductase, EC 1.1.1.21, 1.1.1.139
   NAD + D-Lactaldehyde <=> H+ + NADH + 2-Oxopropanal  (cytosol)
   Genes: NZ_CP035385_1_4016296_4017114

11. Lactaldehyde:NAD+ 1-oxidoreductase, EC 1.1.1.21, 1.1.1.139
   NAD + L-Lactaldehyde <=> H+ + NADH + 2-Oxopropanal  (cytosol)
   Genes: NZ_CP035385_1_4016296_4017114

12. Alditol:NAD+ 1-oxidoreductase, EC 1.1.1.21, 1.1.1.139
   NAD + Alditol <=> H+ + NADH + Aldose  (cytosol)
   Genes: NZ_CP035385_1_4016296_4017114

13. Alditol:NADP+ 1-oxidoreductase, EC 1.1.1.21, 1.1.1.139
   NADP + Alditol <=> H+ + NADPH + Aldose  (cytosol)
   Genes: NZ_CP035385_1_4016296_4017114

14. galactitol:NAD+ 1-oxidoreductase, EC 1.1.1.21, 1.1.1.139
   H+ + NADH + Galactose <=> NAD + Dulcose  (cytosol)
   Genes: NZ_CP035385_1_4016296_4017114

15. galactitol:NADP+ 1-oxidoreductase, EC 1.1.1.21, 1.1.1.139
   H+ + NADPH + Galactose <=> NADP + Dulcose  (cytosol)
   Genes: NZ_CP035385_1_4016296_4017114

16. galactitol:NAD+ 1-oxidoreductase, EC 1.1.1.21, 1.1.1.139
   H+ + NADH + beta D-Galactose <=> NAD + Dulcose  (cytosol)
   Genes: NZ_CP035385_1_4016296_4017114

17. galactitol:NAD+ 1-oxidoreductase, EC 1.1.1.21, 1.1.1.139
   H+ + NADH + alpha-D-Galactose <=> NAD + Dulcose  (cytosol)
   Genes: NZ_CP035385_1_4016296_4017114

18. galactitol:NADP+ 1-oxidoreductase, EC 1.1.1.21, 1.1.1.139
   H+ + NADPH + beta D-Galactose <=> NADP + Dulcose  (cytosol)
   Genes: NZ_CP035385_1_4016296_4017114

19. galactitol:NADP+ 1-oxidoreductase, EC 1.1.1.21, 1.1.1.139
   H+ + NADPH + alpha-D-Galactose <=> NADP + Dulcose  (cytosol)
   Genes: NZ_CP035385_1_4016296_4017114

20. xylitol:NADP+ oxidoreductase, EC 1.1.1.21, 1.1.1.139
   NADP + Xylitol <=> H+ + NADPH + alpha-D-Xylose  (cytosol)
   Genes: NZ_CP035385_1_4016296_4017114

21. xylitol:NADP+ oxidoreductase, EC 1.1.1.21, 1.1.1.139
   NADP + Xylitol <=> H+ + NADPH + beta-D-Xylose  (cytosol)
   Genes: NZ_CP035385_1_4016296_4017114

22. L-Arabitol:NAD+ 1-oxidoreductase, EC 1.1.1.21, 1.1.1.139
   NAD + L-Lyxitol <=> H+ + NADH + beta-L-Arabinose  (cytosol)
   Genes: NZ_CP035385_1_4016296_4017114

23. L-Arabitol:NADP+ 1-oxidoreductase, EC 1.1.1.21, 1.1.1.139
   NADP + L-Lyxitol <=> H+ + NADPH + beta-L-Arabinose  (cytosol)
   Genes: NZ_CP035385_1_4016296_4017114

24. L-Arabitol:NAD+ 1-oxidoreductase, EC 1.1.1.21, 1.1.1.139
   NAD + L-Lyxitol <=> H+ + NADH + alpha-L-Arabinose  (cytosol)
   Genes: NZ_CP035385_1_4016296_4017114

25. L-Arabitol:NADP+ 1-oxidoreductase, EC 1.1.1.21, 1.1.1.139
   NADP + L-Lyxitol <=> H+ + NADPH + alpha-L-Arabinose  (cytosol)
   Genes: NZ_CP035385_1_4016296_4017114

26. Propane-1,2-diol:NAD+ 1-oxidoreductase, EC 1.1.1.21, 1.1.1.139
   NADP + (2S)-propane-1,2-diol <=> H+ + NADPH + L-Lactaldehyde  (cytosol)
   Genes: NZ_CP035385_1_4016296_4017114

27. Propane-1,2-diol:NAD+ 1-oxidoreductase, EC 1.1.1.21, 1.1.1.139
   NADP + (R)-1,2-Propanediol <=> H+ + NADPH + D-Lactaldehyde  (cytosol)
   Genes: NZ_CP035385_1_4016296_4017114